Cardiolipin Biosynthesis CL(a-13:0/a-13:0/14:0/25:0) (SMP0348267)

Organism: Homo sapiens
Category: Metabolite Pathway / Metabolic

Summary:
Cardiolipin (CL) is an important component of the inner mitochondrial membrane where it constitutes about 20% of the total lipid composition. It is essential for the optimal function of numerous enzymes that are involved in mitochondrial energy metabolism (Wikipedia). Cardiolipin biosynthesis occurs mainly in the mitochondria, but there also exists an alternative synthesis route for CDP-diacylglycerol that takes place in the endoplasmic reticulum. This second route may supplement this pathway. All membrane-localized enzymes are coloured dark green in the image. First, dihydroxyacetone phosphate (or glycerone phosphate) from glycolysis is used by the cytosolic enzyme glycerol-3-phosphate dehydrogenase [NAD(+)] to synthesize sn-glycerol 3-phosphate. Second, the mitochondrial outer membrane enzyme glycerol-3-phosphate acyltransferase esterifies an acyl-group to the sn-1 position of sn-glycerol 3-phosphate to form 1-acyl-sn-glycerol 3-phosphate (lysophosphatidic acid or LPA). Third, the enzyme 1-acyl-sn-glycerol-3-phosphate acyltransferase converts LPA into phosphatidic acid (PA or 1,2-diacyl-sn-glycerol 3-phosphate) by esterifying an acyl-group to the sn-2 position of the glycerol backbone. PA is then transferred to the inner mitochondrial membrane to continue cardiolipin synthesis. Fourth, magnesium-dependent phosphatidate cytidylyltransferase catalyzes the conversion of PA into CDP-diacylglycerol. Fifth, CDP-diacylglycerol--glycerol-3-phosphate 3-phosphatidyltransferase synthesizes phosphatidylglycerophosphate (PGP). Sixth, phosphatidylglycerophosphatase and protein-tyrosine phosphatase dephosphorylates PGP to form phosphatidylglycerol (PG). Last, cardiolipin synthase catalyzes the synthesis of cardiolipin by transferring a phosphatidyl group from a second CDP-diacylglycerol to PG. It requires a divalent metal cation cofactor.

Reactions among these elements:
1. Dihydroxyacetone phosphate + NADH => Glycerol 3-phosphate + NAD; catalysed by Glycerol-3-phosphate dehydrogenase [NAD(+)], cytoplasmic (GPD1)
2. Anteisotridecanoyl-CoA + Glycerol 3-phosphate => Coenzyme A + LysoPA(a-13:0/0:0); catalysed by Glycerol-3-phosphate acyltransferase (GPAM)
3. LysoPA(a-13:0/0:0) + Anteisotridecanoyl-CoA => PA(a-13:0/a-13:0) + Coenzyme A; catalysed by 1-Acyl-sn-glycerol-3-phosphate acyltransferase epsilon (AGPAT5)
4. Cytidine triphosphate + PA(a-13:0/a-13:0) => Pyrophosphate + CDP-DG(a-13:0/a-13:0); catalysed by Phosphatidate cytidylyltransferase 2 (CDS2)
5. CDP-DG(a-13:0/a-13:0) + Glycerol 3-phosphate => PGP(a-13:0/a-13:0) + Cytidine monophosphate; catalysed by CDP-diacylglycerol--glycerol-3-phosphate 3-phosphatidyltransferase, mitochondrial (PGS1)

Proteins:
Glycerol-3-phosphate dehydrogenase [NAD(+)], cytoplasmic (GPD1, P21695); 1-Acyl-sn-glycerol-3-phosphate acyltransferase epsilon (AGPAT5, Q9NUQ2); Phosphatidate cytidylyltransferase 2 (CDS2, O95674); CDP-diacylglycerol--glycerol-3-phosphate 3-phosphatidyltransferase, mitochondrial (PGS1, Q32NB8); Phosphatidylglycerophosphatase and protein-tyrosine phosphatase 1 (PTPMT1, Q8WUK0); Cardiolipin synthase (CRLS1, Q9UJA2); Glycerol-3-phosphate acyltransferase

Genes in the diagram:
GPAM

Metabolites:
Anteisotridecanoyl-CoA; CDP-DG(a-13:0/a-13:0); Coenzyme A; Cytidine monophosphate; Cytidine triphosphate; Dihydroxyacetone phosphate; Glycerol 3-phosphate; Hydrogen Ion; LysoPA(a-13:0/0:0); NAD; NADH; PA(a-13:0/a-13:0); PG(16:0/16:0); PGP(a-13:0/a-13:0); Phosphate; Pyrophosphate; Water

References:
PMID 16678169, PMID 21173190, PMID 22409430, PMID 18238778, PMID 16460752, PMID 24549054, PMID 7772607, PMID 14702039, PMID 17974005